One subsystem of Methylobacterium_SEED_model (roschlec/phdproject), a genome-scale metabolic model of Methylobacterium radiotolerans: 17 reactions and 27 genes.
The model file names no subsystems; reactions are grouped by the subsystem or pathway that their identifiers have in BiGG, VMH, KEGG or MetaCyc, so a group may be only a fragment of its pathway.

- ATP + Glycerate <-> ADP + H+ + 2-Phospho-D-glycerate in the cytosol_0. ATP R glycerate 2 phosphotransferase (EC 2.7.1.-, 2.7.1.165, 2.7.1.31), encoded by fig|6666666.295457.peg.1132.
- deoxyribose-1-phosphate <-> deoxyribose-5-phosphate in the cytosol_0. 2-Deoxy-D-ribose 1-phosphate 1,5-phosphomutase (EC 5.4.2.7), encoded by fig|6666666.295457.peg.807 or fig|6666666.295457.peg.2688.
- deoxyribose-5-phosphate <-> Acetaldehyde + Glyceraldehyde3-phosphate in the cytosol_0. 2 deoxy D ribose 5 phosphate acetaldehyde lyase D glyceraldehyde 3 phosphate forming (EC 4.1.2.4), encoded by fig|6666666.295457.peg.3863.
- 2-Keto-3-deoxy-6-phosphogluconate <-> Pyruvate + Glyceraldehyde3-phosphate in the cytosol_0. 2 dehydro 3 deoxy D gluconate 6 phosphate D glyceraldehyde 3 phosphate lyase (EC 4.1.2.-, 4.1.2.14), encoded by fig|6666666.295457.peg.3367 and fig|6666666.295457.peg.3367.
- Glyceraldehyde3-phosphate + Sedoheptulose7-phosphate <-> D-fructose-6-phosphate + D-Erythrose4-phosphate in the cytosol_0. sedoheptulose 7 phosphate D glyceraldehyde 3 phosphate glyceronetransferase (EC 2.2.1.2), encoded by fig|6666666.295457.peg.2268.
- Glyceraldehyde3-phosphate + Sedoheptulose7-phosphate <-> ribose-5-phosphate + D-Xylulose5-phosphate in the cytosol_0. Sedoheptulose 7 phosphate D glyceraldehyde 3 phosphate glycolaldehyde transferase (EC 2.2.1.1), encoded by fig|6666666.295457.peg.2267 or fig|6666666.295457.peg.2947 or fig|6666666.295457.peg.2946.
- ribose-5-phosphate <-> D-Ribulose5-phosphate in the cytosol_0. D ribose 5 phosphate aldose ketose isomerase (EC 5.3.1.6), encoded by fig|6666666.295457.peg.2647.
- D-Ribulose5-phosphate <-> D-Xylulose5-phosphate in the cytosol_0. D-Ribulose-5-phosphate 3-epimerase (EC 5.1.3.1), encoded by fig|6666666.295457.peg.3494 or (fig|6666666.295457.peg.1232 or fig|6666666.295457.peg.2341).
- Phosphate + D-Xylulose5-phosphate -> H2O + Glyceraldehyde3-phosphate + Acetylphosphate in the cytosol_0. D Xylulose 5 phosphate D glyceraldehyde 3 phosphate lyase adding phosphate acetyl phosphate forming (EC 4.1.2.22, 4.1.2.9), encoded by fig|6666666.295457.peg.418 or fig|6666666.295457.peg.2558.
- ATP + ribose-5-phosphate <-> AMP + H+ + PRPP in the cytosol_0. ATP D ribose 5 phosphate diphosphotransferase (EC 2.7.6.1), encoded by fig|6666666.295457.peg.1453.
- Ribose 1-phosphate <-> ribose-5-phosphate in the cytosol_0. D-Ribose 1,5-phosphomutase (EC 5.4.2.2, 5.4.2.7), encoded by fig|6666666.295457.peg.807 or fig|6666666.295457.peg.2688.
- NADP + beta-D-Glucose 6-phosphate <-> NADPH + H+ + 6-phospho-D-glucono-1-5-lactone in the cytosol_0. beta-D-Glucose-6-phosphate:NADP+ 1-oxoreductase (EC 1.1.1.49), encoded by fig|6666666.295457.peg.3844 or fig|6666666.295457.peg.4228.
- H2O + 6-phospho-D-glucono-1-5-lactone -> H+ + 6-Phospho-D-gluconate in the cytosol_0. 6-Phospho-D-glucono-1,5-lactone lactonohydrolase (EC 3.1.1.31), encoded by fig|6666666.295457.peg.2270.
- 6-Phospho-D-gluconate -> H2O + 2-Keto-3-deoxy-6-phosphogluconate in the cytosol_0. 6 Phospho D gluconate hydro lyase2 dehydro 3 deoxy 6 phospho D gluconate forming (EC 4.2.1.12), encoded by fig|6666666.295457.peg.3366.
- NADP + 6-Phospho-D-gluconate -> NADPH + CO2 + D-Ribulose5-phosphate in the cytosol_0. 6-Phospho-D-gluconate:NADP+ 2-oxidoreductase (decarboxylating) (EC 1.1.1.351, 1.1.1.44), encoded by fig|6666666.295457.peg.2269.
- ATP + GLCN <-> ADP + H+ + 6-Phospho-D-gluconate in the cytosol_0. ATP:D-Gluconate 6-phosphotransferase (EC 2.7.1.12), encoded by fig|6666666.295457.peg.3708 or fig|6666666.295457.peg.3708.
- H2O + Gluconolactone -> H+ + GLCN in the cytosol_0. D-Glucono-1,5-lactone lactonohydrolase (EC 3.1.1.17), encoded by fig|6666666.295457.peg.589 or fig|6666666.295457.peg.2082 or fig|6666666.295457.peg.5295 or fig|6666666.295457.peg.5320 or fig|6666666.295457.peg.4394.

Genes: fig|6666666.295457.peg.3367, fig|6666666.295457.peg.2647, fig|6666666.295457.peg.3366, fig|6666666.295457.peg.3494, fig|6666666.295457.peg.1232, fig|6666666.295457.peg.2341, fig|6666666.295457.peg.1132, fig|6666666.295457.peg.2270, fig|6666666.295457.peg.2268, fig|6666666.295457.peg.807, fig|6666666.295457.peg.2688, fig|6666666.295457.peg.3863, fig|6666666.295457.peg.1453, fig|6666666.295457.peg.2269, fig|6666666.295457.peg.418, fig|6666666.295457.peg.2558, fig|6666666.295457.peg.2267, fig|6666666.295457.peg.2947, fig|6666666.295457.peg.2946, fig|6666666.295457.peg.3708, fig|6666666.295457.peg.3844, fig|6666666.295457.peg.4228, fig|6666666.295457.peg.589, fig|6666666.295457.peg.2082, fig|6666666.295457.peg.5295, fig|6666666.295457.peg.5320, fig|6666666.295457.peg.4394

Subsystem: Pentose phosphate pathway